A KEGG organism pathway
Organism: Sphaerodactylus townsendi (Townsend's least gecko) (Eukaryotes > Animals > Reptiles > Squamata)
Genes are placed on KEGG's reference pathway by orthology. The organism may not use every step.

## Reaction sequence 1
Step 1: ADP => dADP. dADP + Thioredoxin disulfide + H2O <=> Thioredoxin + ADP (R02017, EC 1.17.4.1). Catalysed by ribonucleoside-diphosphate reductase subunit M1: RRM1 (125431871); ribonucleoside-diphosphate reductase subunit M2: RRM2 (125433752), RRM2B (125439303).
Step 2: dADP <=> dATP. ATP + dADP <=> ADP + dATP (R01137, EC 2.7.4.6). Catalysed by nucleoside-diphosphate kinase: 125428461, 125428462, NME4 (125430511), NME7 (125431282), 125432196, NME6 (125434941); adenylate/nucleoside-diphosphate kinase: AK9 (125430729).
Step 3: New starting compound: GDP => dGDP. dGDP + Thioredoxin disulfide + H2O <=> GDP + Thioredoxin (R02019, EC 1.17.4.1). Catalysed by ribonucleoside-diphosphate reductase subunit M1: RRM1; ribonucleoside-diphosphate reductase subunit M2: RRM2, RRM2B.
Step 4: dGDP <=> dGTP. ATP + dGDP <=> ADP + dGTP (R01857, EC 2.7.4.6). Catalysed by nucleoside-diphosphate kinase: 125428461, 125428462, NME4, NME7, 125432196, NME6; adenylate/nucleoside-diphosphate kinase: AK9.
Step 5: New starting compound: CDP => dCDP. dCDP + Thioredoxin disulfide + H2O <=> Thioredoxin + CDP (R02024, EC 1.17.4.1). Catalysed by ribonucleoside-diphosphate reductase subunit M1: RRM1; ribonucleoside-diphosphate reductase subunit M2: RRM2, RRM2B.
Step 6: dCDP <=> dCTP. ATP + dCDP <=> ADP + dCTP (R02326, EC 2.7.4.6). Catalysed by nucleoside-diphosphate kinase: 125428461, 125428462, NME4, NME7, 125432196, NME6; adenylate/nucleoside-diphosphate kinase: AK9.
Step 7: New starting compound: UDP <=> dUDP. dUDP + Thioredoxin disulfide + H2O <=> Thioredoxin + UDP (R02018, EC 1.17.4.1). Catalysed by ribonucleoside-diphosphate reductase subunit M1: RRM1; ribonucleoside-diphosphate reductase subunit M2: RRM2, RRM2B.
Step 8: dUDP <=> dUTP. ATP + dUDP <=> ADP + dUTP (R02331, EC 2.7.4.6). Catalysed by nucleoside-diphosphate kinase: 125428461, 125428462, NME4, NME7, 125432196, NME6; adenylate/nucleoside-diphosphate kinase: AK9.

## Reaction sequence 2
Step 1: AMP => IMP. AMP + H2O <=> IMP + Ammonia (R00181, EC 3.5.4.6). Catalysed by AMP deaminase: AMPD3 (125427355), AMPD2 (125432521), AMPD1 (125433644).
Step 2: IMP => Inosine. IMP + H2O <=> Inosine + Orthophosphate (R01126, EC 3.1.3.5). Catalysed by 5'-nucleotidase: 125427504, NT5C (125428100), NT5M (125431928), NT5C1B (125434000), NT5C1A (125435632), NT5C2 (125437486), 125441689; 5'-nucleotidase: NT5E (125437797).
Step 3: From the substrate of step 1: AMP => Adenosine. AMP + H2O <=> Adenosine + Orthophosphate (R00183, EC 3.1.3.5). Catalysed by 5'-nucleotidase: 125427504, NT5C, NT5M, NT5C1B, NT5C1A, NT5C2, 125441689; 5'-nucleotidase: NT5E.
Step 4: Adenosine => Inosine. Adenosine + H2O <=> Inosine + Ammonia (R01560, EC 3.5.4.4). Catalysed by adenosine deaminase: ADA (125432937); purine-nucleoside/S-methyl-5'-thioadenosine phosphorylase / adenosine deaminase: LACC1 (125430440); adenosine deaminase CECR1: ADA2 (125434916).
Step 5: Inosine <=> Hypoxanthine. Inosine + Orthophosphate <=> Hypoxanthine + alpha-D-Ribose 1-phosphate (R01863, EC 2.4.2.1). Catalysed by purine-nucleoside phosphorylase: 125432654, 125433439, PNP (125445123); purine-nucleoside/S-methyl-5'-thioadenosine phosphorylase / adenosine deaminase: LACC1.
Step 6: Hypoxanthine => Xanthine. Hypoxanthine + NAD+ + H2O <=> Xanthine + NADH + H+ (R01768, EC 1.17.1.4). Catalysed by xanthine dehydrogenase/oxidase: XDH (125439847). Alternatively: Hypoxanthine + Oxygen + H2O <=> Xanthine + Hydrogen peroxide (R01769, EC 1.17.3.2). Catalysed by xanthine dehydrogenase/oxidase: XDH.
Step 7: Xanthine => Urate. Xanthine + NAD+ + H2O <=> Urate + NADH + H+ (R02103, EC 1.17.1.4). Catalysed by xanthine dehydrogenase/oxidase: XDH. Alternatively: Xanthine + H2O + Oxygen <=> Urate + Hydrogen peroxide (R02107, EC 1.17.3.2). Catalysed by xanthine dehydrogenase/oxidase: XDH.

## Reaction sequence 3
Step 1: UDP <=> dUDP. Reaction R02018 (RRM1, RRM2, RRM2B), as in step 7 of reaction sequence 1.
Step 2: dUDP <=> dUTP. Reaction R02331 (125428461, 125428462, NME4, NME7, 125432196, NME6, AK9), as in step 8 of reaction sequence 1.
Step 3: dUTP => dUMP. dUTP + H2O <=> dUMP + Diphosphate (R02100, EC 3.6.1.23). Catalysed by dUTP diphosphatase: DUT (125424602).
Step 4: dUMP => dTMP. dUMP + 5,10-Methylenetetrahydrofolate <=> Dihydrofolate + dTMP (R02101, EC 2.1.1.45). Catalysed by thymidylate synthase: TYMS (125438720).
Step 5: dTMP => dTDP. ATP + dTMP <=> ADP + dTDP (R02094, EC 2.7.4.9). Catalysed by dTMP kinase: DTYMK (125438283).
Step 6: dTDP <=> dTTP. ATP + dTDP <=> ADP + dTTP (R02093, EC 2.7.4.6). Catalysed by nucleoside-diphosphate kinase: 125428461, 125428462, NME4, NME7, 125432196, NME6; adenylate/nucleoside-diphosphate kinase: AK9.

## Reaction sequence 4
Step 1: IMP => N6-(1,2-Dicarboxyethyl)-AMP. GTP + IMP + L-Aspartate <=> GDP + Orthophosphate + N6-(1,2-Dicarboxyethyl)-AMP (R01135, EC 6.3.4.4). Catalysed by adenylosuccinate synthase: ADSS2 (125426558), ADSS1 (125426856), 125441837.
Step 2: N6-(1,2-Dicarboxyethyl)-AMP => AMP. N6-(1,2-Dicarboxyethyl)-AMP <=> Fumarate + AMP (R01083, EC 4.3.2.2). Catalysed by adenylosuccinate lyase: ADSL (125435624).
Step 3: AMP <=> ADP. ATP + AMP <=> 2 ADP (R00127, EC 2.7.4.3). Catalysed by adenylate kinase: AK7 (125425730), 125428143, AK5 (125432835), AK4 (125433208), AK2 (125435010), 125435929, 125441552, AK1 (125441604); adenylate kinase: AK6 (125436974); adenylate/nucleoside-diphosphate kinase: AK9. Alternatively: Nucleoside triphosphate + AMP <=> NDP + ADP (R00333, EC 2.7.4.10). Catalysed by nucleoside-triphosphate--adenylate kinase: AK3 (125436254).
Step 4: ADP <=> ATP. ATP + NDP <=> ADP + Nucleoside triphosphate (R00331, EC 2.7.4.6). Catalysed by nucleoside-diphosphate kinase: 125428461, 125428462, NME4, NME7, 125432196, NME6; adenylate/nucleoside-diphosphate kinase: AK9.

## Reaction sequence 5
Step 1: IMP => Xanthosine 5'-phosphate. IMP + NAD+ + H2O <=> Xanthosine 5'-phosphate + NADH + H+ (R01130, EC 1.1.1.205). Catalysed by IMP dehydrogenase: IMPDH2 (125430012), IMPDH1 (125434590).
Step 2: Xanthosine 5'-phosphate => GMP. ATP + Xanthosine 5'-phosphate + Ammonia <=> AMP + Diphosphate + GMP (R01230, EC 6.3.5.2). Catalysed by GMP synthase (glutamine-hydrolysing): GMPS (125437625). Alternatively: ATP + Xanthosine 5'-phosphate + L-Glutamine + H2O <=> AMP + Diphosphate + GMP + L-Glutamate (R01231, EC 6.3.5.2). Catalysed by GMP synthase (glutamine-hydrolysing): GMPS.
Step 3: GMP <=> GDP. ATP + GMP <=> ADP + GDP (R00332, EC 2.7.4.8). Catalysed by guanylate kinase: GUK1 (125441237).
Step 4: GDP <=> GTP. ATP + GDP <=> ADP + GTP (R00330, EC 2.7.4.6). Catalysed by nucleoside-diphosphate kinase: 125428461, 125428462, NME4, NME7, 125432196, NME6; adenylate/nucleoside-diphosphate kinase: AK9.

## Reaction sequence 6
Step 1: UMP <=> UDP. ATP + UMP <=> ADP + UDP (R00158, EC 2.7.4.14). Catalysed by UMP-CMP kinase: CMPK1 (125433159); UMP-CMP kinase 2, mitochondrial: CMPK2 (125433609).
Step 2: UDP <=> UTP. ATP + UDP <=> ADP + UTP (R00156, EC 2.7.4.6). Catalysed by nucleoside-diphosphate kinase: 125428461, 125428462, NME4, NME7, 125432196, NME6; adenylate/nucleoside-diphosphate kinase: AK9.
Step 3: UTP => CTP. ATP + UTP + Ammonia <=> ADP + Orthophosphate + CTP (R00571, EC 6.3.4.2). Catalysed by CTP synthase: CTPS2 (125431523), CTPS1 (125435139). Alternatively: ATP + UTP + L-Glutamine + H2O <=> ADP + Orthophosphate + CTP + L-Glutamate (R00573, EC 6.3.4.2). Catalysed by CTP synthase: CTPS2, CTPS1.
Step 4: CTP <=> CDP. ATP + CDP <=> ADP + CTP (R00570, EC 2.7.4.6). Catalysed by nucleoside-diphosphate kinase: 125428461, 125428462, NME4, NME7, 125432196, NME6; adenylate/nucleoside-diphosphate kinase: AK9.

## Reaction sequence 7
Step 1: GMP => Guanosine. GMP + H2O <=> Guanosine + Orthophosphate (R01227, EC 3.1.3.5). Catalysed by 5'-nucleotidase: 125427504, NT5C, NT5M, NT5C1B, NT5C1A, NT5C2, 125441689; 5'-nucleotidase: NT5E.
Step 2: Guanosine <=> Guanine. Guanosine + Orthophosphate <=> Guanine + alpha-D-Ribose 1-phosphate (R02147, EC 2.4.2.1). Catalysed by purine-nucleoside phosphorylase: 125432654, 125433439, PNP; purine-nucleoside/S-methyl-5'-thioadenosine phosphorylase / adenosine deaminase: LACC1.
Step 3: Guanine => Xanthine. Guanine + H2O <=> Xanthine + Ammonia (R01676, EC 3.5.4.3). Catalysed by guanine deaminase: GDA (125436874).
Step 4: Xanthine => Urate. Reaction R02103 (XDH), as in step 7 of reaction sequence 2. Alternatively: Reaction R02107 (XDH), as in step 7 of reaction sequence 2.

## Further reactions
- ADP => AMP. ADP + H2O <=> AMP + Orthophosphate (R00122, EC 3.6.1.5). Catalysed by apyrase: ENTPD1 (125437817), ENTPD3 (125441124), ENTPD8 (125441632).
- Adenine <=> AMP. AMP + Diphosphate <=> Adenine + 5-Phospho-alpha-D-ribose 1-diphosphate (R00190, EC 2.4.2.7). Catalysed by adenine phosphoribosyltransferase: APRT (125443800).
- Hypoxanthine => IMP. IMP + Diphosphate <=> Hypoxanthine + 5-Phospho-alpha-D-ribose 1-diphosphate (R01132, EC 2.4.2.8). Catalysed by hypoxanthine phosphoribosyltransferase: HPRT1 (125442743).
- GDP => GMP. GDP + H2O <=> GMP + Orthophosphate (R00328, EC 3.6.1.5, 3.6.1.6). Catalysed by apyrase: ENTPD1, ENTPD3, ENTPD8; ectonucleoside triphosphate diphosphohydrolase 5/6: ENTPD5 (125426518), ENTPD6 (125446053); soluble calcium-activated nucleotidase 1: CANT1 (125429636); ectonucleoside triphosphate diphosphohydrolase 4: ENTPD4 (125441916).
- GMP => IMP. IMP + Ammonia + NADP+ <=> GMP + NADPH + H+ (R01134, EC 1.7.1.7). Catalysed by GMP reductase: GMPR (125438999), GMPR2 (125444424).
- Deoxyguanosine => dGMP. ATP + Deoxyguanosine <=> ADP + dGMP (R01967, EC 2.7.1.113). Catalysed by deoxycitidine/deoxyadenosine/deoxyguanosine kinase: DCK (125425177), 125430261; deoxyguanosine kinase: DGUOK (125442157).
- dGMP => Deoxyguanosine. dGMP + H2O <=> Deoxyguanosine + Orthophosphate (R01968, EC 3.1.3.5, 3.1.3.89). Catalysed by 5'-nucleotidase: 125427504, NT5C, NT5M, NT5C1B, NT5C1A, NT5C2, 125441689; 5'-deoxynucleotidase: HDDC2 (125429857); 5'-nucleotidase: NT5E.
- Deoxyguanosine <=> Guanine. Deoxyguanosine + Orthophosphate <=> Guanine + 2-Deoxy-D-ribose 1-phosphate (R01969, EC 2.4.2.1). Catalysed by purine-nucleoside phosphorylase: 125432654, 125433439, PNP.
- Guanine => GMP. GMP + Diphosphate <=> Guanine + 5-Phospho-alpha-D-ribose 1-diphosphate (R01229, EC 2.4.2.8). Catalysed by hypoxanthine phosphoribosyltransferase: HPRT1.
- dGMP <=> dGDP. ATP + dGMP <=> ADP + dGDP (R02090, EC 2.7.4.8). Catalysed by guanylate kinase: GUK1.
- CDP => CMP. CDP + H2O <=> CMP + Orthophosphate (R00514, EC 3.6.1.5). Catalysed by apyrase: ENTPD1, ENTPD3, ENTPD8.
- UMP => Uridine. UMP + H2O <=> Uridine + Orthophosphate (R00963, EC 3.1.3.5). Catalysed by 5'-nucleotidase: 125427504, NT5C, NT5M, NT5C1B, NT5C1A, NT5C2, 125441689; 5'-nucleotidase: NT5E.
- Uridine => UMP. ATP + Uridine <=> ADP + UMP (R00964, EC 2.7.1.48). Catalysed by uridine kinase: UCK2 (125433298), UCKL1 (125433422), UCK1 (125441667), 125443558.
- Uridine => UMP. GTP + Uridine <=> GDP + UMP (R00968, EC 2.7.1.48). Catalysed by uridine kinase: UCK2, UCKL1, UCK1, 125443558.
- Uridine <=> Uracil. Uridine + Orthophosphate <=> Uracil + alpha-D-Ribose 1-phosphate (R01876, EC 2.4.2.3). Catalysed by uridine phosphorylase: UPP2 (125426991), UPP1 (125440994).
- CMP => Cytidine. CMP + H2O <=> Cytidine + Orthophosphate (R00511, EC 3.1.3.5, 3.1.3.91). Catalysed by 5'-nucleotidase: 125427504, NT5C, NT5M, NT5C1B, NT5C1A, NT5C2, 125441689; 5'-nucleotidase: NT5E; 7-methylguanosine nucleotidase: NT5C3A (125440761), NT5C3B (125445102).
- Cytidine => CMP. ATP + Cytidine <=> ADP + CMP (R00513, EC 2.7.1.48). Catalysed by uridine kinase: UCK2, UCKL1, UCK1, 125443558.
- CMP <=> CDP. ATP + CMP <=> ADP + CDP (R00512, EC 2.7.4.14). Catalysed by UMP-CMP kinase: CMPK1; UMP-CMP kinase 2, mitochondrial: CMPK2.
- Cytidine => CMP. GTP + Cytidine <=> GDP + CMP (R00517, EC 2.7.1.48). Catalysed by uridine kinase: UCK2, UCKL1, UCK1, 125443558.
- Cytidine => Uridine. Cytidine + H2O <=> Uridine + Ammonia (R01878, EC 3.5.4.5). Catalysed by cytidine deaminase: CDA (125445636).
- dCTP => dCMP. dCTP + H2O <=> dCMP + Diphosphate (R01668, EC 3.6.1.12). Catalysed by dCTP diphosphatase: DCTPP1 (125445091).
- dCMP => dUMP. dCMP + H2O <=> dUMP + Ammonia (R01663, EC 3.5.4.12). Catalysed by dCMP deaminase: DCTD (125440410).
- dUMP => dUDP. ATP + dUMP <=> ADP + dUDP (R02098, EC 2.7.4.9). Catalysed by dTMP kinase: DTYMK.
- dUMP => Deoxyuridine. dUMP + H2O <=> Deoxyuridine + Orthophosphate (R02102, EC 3.1.3.5, 3.1.3.89). Catalysed by 5'-nucleotidase: 125427504, NT5C, NT5M, NT5C1B, NT5C1A, NT5C2, 125441689; 5'-deoxynucleotidase: HDDC2; 5'-nucleotidase: NT5E.
- Deoxyuridine => dUMP. ATP + Deoxyuridine <=> ADP + dUMP (R02099, EC 2.7.1.21). Catalysed by thymidine kinase: TK1 (125428065), TK2 (125443592).
- dCMP => Deoxycytidine. dCMP + H2O <=> Deoxycytidine + Orthophosphate (R01664, EC 3.1.3.5, 3.1.3.89). Catalysed by 5'-nucleotidase: 125427504, NT5C, NT5M, NT5C1B, NT5C1A, NT5C2, 125441689; 5'-deoxynucleotidase: HDDC2; 5'-nucleotidase: NT5E.
- Deoxycytidine => dCMP. ATP + Deoxycytidine <=> ADP + dCMP (R01666, EC 2.7.1.74). Catalysed by deoxycitidine/deoxyadenosine/deoxyguanosine kinase: DCK, 125430261.
- dCMP <=> dCDP. ATP + dCMP <=> ADP + dCDP (R01665, EC 2.7.4.14). Catalysed by UMP-CMP kinase: CMPK1; UMP-CMP kinase 2, mitochondrial: CMPK2.
- Deoxycytidine => Deoxyuridine. Deoxycytidine + H2O <=> Deoxyuridine + Ammonia (R02485, EC 3.5.4.5). Catalysed by cytidine deaminase: CDA.
- dTMP => Thymidine. dTMP + H2O <=> Thymidine + Orthophosphate (R01569, EC 3.1.3.5, 3.1.3.89). Catalysed by 5'-nucleotidase: 125427504, NT5C, NT5M, NT5C1B, NT5C1A, NT5C2, 125441689; 5'-deoxynucleotidase: HDDC2; 5'-nucleotidase: NT5E.
- Thymidine => dTMP. ATP + Thymidine <=> ADP + dTMP (R01567, EC 2.7.1.21). Catalysed by thymidine kinase: TK1, TK2.
- Thymidine <=> Thymine. Thymidine + Orthophosphate <=> Thymine + 2-Deoxy-D-ribose 1-phosphate (R01570, EC 2.4.2.4). Catalysed by thymidine phosphorylase: TYMP (125434658).
- dTDP => dTMP. dTDP + H2O <=> dTMP + Orthophosphate (R02092, EC 3.6.1.5). Catalysed by apyrase: ENTPD1, ENTPD3, ENTPD8.
- dTTP => dTDP. dTTP + H2O <=> dTDP + Orthophosphate (R02095, EC 3.6.1.5). Catalysed by apyrase: ENTPD1, ENTPD3, ENTPD8.
- dTTP => dTMP. dTTP + H2O <=> dTMP + Diphosphate (R11323, EC 3.6.1.9, 3.6.1.-). Catalysed by ectonucleotide pyrophosphatase/phosphodiesterase family member 1/3: ENPP3 (125429473), ENPP1 (125437657); putative bifunctional nucleoside triphosphate pyrophosphatase / methyltransferase: ASMTL (125430487).
- Adenosine <=> AMP. ATP + Adenosine <=> ADP + AMP (R00185, EC 2.7.1.20). Catalysed by adenosine kinase: ADK (125437102).
- Adenosine <=> Adenine. Adenosine + Orthophosphate <=> Adenine + alpha-D-Ribose 1-phosphate (R01561, EC 2.4.2.1). Catalysed by purine-nucleoside phosphorylase: 125432654, 125433439, PNP; purine-nucleoside/S-methyl-5'-thioadenosine phosphorylase / adenosine deaminase: LACC1.
- Xanthine => Xanthosine 5'-phosphate. Xanthosine 5'-phosphate + Diphosphate <=> Xanthine + 5-Phospho-alpha-D-ribose 1-diphosphate (R02142, EC 2.4.2.8). Catalysed by hypoxanthine phosphoribosyltransferase: HPRT1.
- Xanthosine 5'-phosphate => Xanthosine. Xanthosine 5'-phosphate + H2O <=> Xanthosine + Orthophosphate (R02719, EC 3.1.3.5). Catalysed by 5'-nucleotidase: 125427504, NT5C, NT5M, NT5C1B, NT5C1A, NT5C2, 125441689; 5'-nucleotidase: NT5E.
- Xanthosine <=> Xanthine. Xanthosine + Orthophosphate <=> Xanthine + alpha-D-Ribose 1-phosphate (R02297, EC 2.4.2.1). Catalysed by purine-nucleoside phosphorylase: 125432654, 125433439, PNP.
- ATP => ADP. ATP + H2O <=> ADP + Orthophosphate (R00086, EC 3.6.1.15, 3.6.1.5, 3.6.1.-). Catalysed by adenosinetriphosphatase: ENTPD2 (125442128); apyrase: ENTPD1, ENTPD3, ENTPD8; nucleoside-triphosphatase: NTPCR (125437546).
- ATP => AMP. ATP + H2O <=> AMP + Diphosphate (R00087, EC 3.6.1.9). Catalysed by ectonucleotide pyrophosphatase/phosphodiesterase family member 1/3: ENPP3, ENPP1.
- GTP => GDP. GTP + H2O <=> GDP + Orthophosphate (R00335, EC 3.6.1.5). Catalysed by apyrase: ENTPD1, ENTPD3, ENTPD8.
- GTP => GMP. GTP + H2O <=> GMP + Diphosphate (R00426, EC 3.6.1.9). Catalysed by ectonucleotide pyrophosphatase/phosphodiesterase family member 1/3: ENPP3, ENPP1.
- UTP => UDP. UTP + H2O <=> UDP + Orthophosphate (R00159, EC 3.6.1.5). Catalysed by apyrase: ENTPD1, ENTPD3, ENTPD8.
- UTP => UMP. UTP + H2O <=> UMP + Diphosphate (R00662, EC 3.6.1.9, 3.6.1.-). Catalysed by ectonucleotide pyrophosphatase/phosphodiesterase family member 1/3: ENPP3, ENPP1; putative bifunctional nucleoside triphosphate pyrophosphatase / methyltransferase: ASMTL.
- CTP => CMP. CTP + H2O <=> CMP + Diphosphate (R00515, EC 3.6.1.9, 3.6.1.-). Catalysed by ectonucleotide pyrophosphatase/phosphodiesterase family member 1/3: ENPP3, ENPP1; putative bifunctional nucleoside triphosphate pyrophosphatase / methyltransferase: ASMTL.
- CTP => CDP. CTP + H2O <=> CDP + Orthophosphate (R00569, EC 3.6.1.5). Catalysed by apyrase: ENTPD1, ENTPD3, ENTPD8.
- XTP => Xanthosine 5'-phosphate. XTP + H2O <=> Xanthosine 5'-phosphate + Diphosphate (R02720, EC 3.6.1.66). Catalysed by XTP/dITP diphosphohydrolase: ITPA (125433131).
- dIDP <=> dITP. ATP + dIDP <=> ADP + dITP (R03530, EC 2.7.4.6). Catalysed by nucleoside-diphosphate kinase: 125428461, 125428462, NME4, NME7, 125432196, NME6; adenylate/nucleoside-diphosphate kinase: AK9.
- dITP => 2'-Deoxyinosine 5'-phosphate. dITP + H2O <=> 2'-Deoxyinosine 5'-phosphate + Diphosphate (R03531, EC 3.6.1.66). Catalysed by XTP/dITP diphosphohydrolase: ITPA.
- 2'-Deoxyinosine 5'-phosphate => Deoxyinosine. 2'-Deoxyinosine 5'-phosphate + H2O <=> Deoxyinosine + Orthophosphate (R12958, EC 3.1.3.5, 3.1.3.89). Catalysed by 5'-nucleotidase: 125427504, NT5C, NT5M, NT5C1B, NT5C1A, NT5C2, 125441689; 5'-deoxynucleotidase: HDDC2; 5'-nucleotidase: NT5E.
- Deoxyinosine <=> Hypoxanthine. Deoxyinosine + Orthophosphate <=> Hypoxanthine + 2-Deoxy-D-ribose 1-phosphate (R02748, EC 2.4.2.1). Catalysed by purine-nucleoside phosphorylase: 125432654, 125433439, PNP.
- dIDP => 2'-Deoxyinosine 5'-phosphate. dIDP + H2O <=> 2'-Deoxyinosine 5'-phosphate + Orthophosphate (R10235, EC 3.6.1.64). Catalysed by U8 snoRNA-decapping enzyme: 125427638.
- ITP => IDP. ITP + H2O <=> IDP + Orthophosphate (R00719, EC 3.6.1.5). Catalysed by apyrase: ENTPD1, ENTPD3, ENTPD8.
- IDP <=> ITP. ATP + IDP <=> ADP + ITP (R00722, EC 2.7.4.6). Catalysed by nucleoside-diphosphate kinase: 125428461, 125428462, NME4, NME7, 125432196, NME6; adenylate/nucleoside-diphosphate kinase: AK9.
- IDP => IMP. IDP + H2O <=> IMP + Orthophosphate (R00961, EC 3.6.1.5, 3.6.1.6, 3.6.1.64). Catalysed by apyrase: ENTPD1, ENTPD3, ENTPD8; ectonucleoside triphosphate diphosphohydrolase 5/6: ENTPD5, ENTPD6; soluble calcium-activated nucleotidase 1: CANT1; ectonucleoside triphosphate diphosphohydrolase 4: ENTPD4; U8 snoRNA-decapping enzyme: 125427638.
- dAMP <=> dADP. ATP + dAMP <=> ADP + dADP (R01547, EC 2.7.4.3). Catalysed by adenylate kinase: AK7, 125428143, AK5, AK4, AK2, 125435929, 125441552, AK1; adenylate kinase: AK6; adenylate/nucleoside-diphosphate kinase: AK9.
- dAMP => Deoxyadenosine. dAMP + H2O <=> Deoxyadenosine + Orthophosphate (R02088, EC 3.1.3.5, 3.1.3.89). Catalysed by 5'-nucleotidase: 125427504, NT5C, NT5M, NT5C1B, NT5C1A, NT5C2, 125441689; 5'-deoxynucleotidase: HDDC2; 5'-nucleotidase: NT5E.
- Deoxyadenosine => dAMP. ATP + Deoxyadenosine <=> ADP + dAMP (R02089, EC 2.7.1.76). Catalysed by deoxycitidine/deoxyadenosine/deoxyguanosine kinase: DCK, 125430261.
- Deoxyadenosine => Deoxyinosine. Deoxyadenosine + H2O <=> Deoxyinosine + Ammonia (R02556, EC 3.5.4.4). Catalysed by adenosine deaminase: ADA; adenosine deaminase CECR1: ADA2.
- Deoxyadenosine <=> Adenine. Deoxyadenosine + Orthophosphate <=> Adenine + 2-Deoxy-D-ribose 1-phosphate (R02557, EC 2.4.2.1). Catalysed by purine-nucleoside phosphorylase: 125432654, 125433439, PNP.

The pathway described above: Nucleotide metabolism - Sphaerodactylus townsendi (Townsend's least gecko)
KEGG pathway stow01232
Class: Pathway map

## Modules complete in this genome
- Adenine ribonucleotide biosynthesis, IMP => ADP,ATP (M00049)
- Guanine ribonucleotide biosynthesis, IMP => GDP,GTP (M00050)
- Pyrimidine ribonucleotide biosynthesis, UMP => UDP/UTP,CDP/CTP (M00052)
- Deoxyribonucleotide biosynthesis, ADP/GDP/CDP/UDP => dATP/dGTP/dCTP/dUTP (M00053)
- Pyrimidine deoxyribonucleotide biosynthesis, UDP => dTTP (M00938)
- Guanine ribonucleotide degradation, GMP => Urate (M00959)
- Adenine ribonucleotide degradation, AMP => Urate (M00958)
